Xenobiotics metabolism in Enterococcus faecalis T2
Subsystem of AGORA2 Enterococcus faecalis T2, a genome-scale metabolic model of Enterococcus faecalis T2, version 2.01. It holds 33 reactions and 29 genes.

reaction | equation | compartment | EC | gene rule | PMID
5-Amino-4-imidazole carboxylate synthase | 5-Aminoimidazole + CO2 <=> 4-Amino-5-imidazolecarboxylic acid + H+ | cytosol | - | WP_002355939.1 | -
alcophosphamide:NAD+ oxidoreductase | Aldophosphamide + H+ + NADH <=> Alcophosphamide + NAD+ | cytosol | - | EFBG_RS20265 or EFBG_RS11290 or WP_002360248.1 or WP_002359028.1 | -
2-carboxybenzaldehyde dehydrogenase | H2O + NAD+ + o-Formylbenzoic acid <=> 2 H+ + NADH + Phthalate | cytosol | - | WP_002360553.1 or EFBG_RS22095 | -
3-Carboxy-2-hydroxymuconate semialdehyde decarboxylase | 2-Hydroxymuconate semialdehyde + CO2 <=> 3-Carboxy-2-hydroxymuconate semialdehyde + H+ | cytosol | - | WP_002355939.1 | -
cyclic-imide amidohydrolase (decyclicizing) | H2O + 2,5-Pyrroledione <=> H+ + Maleamate | cytosol | - | EFBG_RS16700 or WP_002359630.1 | -
Bis(4-chlorophenyl)methane carboxylase | Bis(4-chlorophenyl)methane + CO2 <=> Bis(4-chlorophenyl)acetate + H+ | cytosol | - | WP_002355939.1 | -
cis-3-Chloro-2-propene-1-ol:NAD+ oxidoreductase | cis-3-Chloro-2-propene-1-ol + NAD+ <=> cis-3-Chloroallyl aldehyde + H+ + NADH | cytosol | - | WP_002359028.1 or WP_002360248.1 or EFBG_RS11290 or EFBG_RS20265 | -
Cyromazine hydrolase | Cyclopropylmelamine + H2O + H+ <=> N-Cyclopropylammeline + Ammonium | cytosol | - | EFBG_RS17155 | -
N-Cyclopropylammeline Hydrolase | N-Cyclopropylammeline + H2O + H+ <=> N-Cyclopropylammelide + Ammonium | cytosol | - | EFBG_RS17155 | -
N-Cyclopropylammelide Hydrolase | N-Cyclopropylammelide + H2O + H+ <=> Cyanuric acid + Cyclopropylamine | cytosol | - | EFBG_RS17155 | -
Dichloromethane chloride-lyase (chloride-hydrolysing) | Dichloromethane + H2O <=> 2 Hydrochloric Acid + formaldehyde | cytosol | - | EFBG_RS16265 | -
formaldehyde:NAD+ oxidoreductase (mycothiol-formylating) | formaldehyde + Mycothiol + NAD+ <=> H+ + NADH + S-Formylmycothiol | cytosol | - | EFBG_RS22095 or WP_002360553.1 | -
5-deoxy-5-fluorocytidine aminohydrolase | 5-Deoxy-5-fluorocytidine + H2O + H+ <=> 5-Deoxy-5-fluorouridine + Ammonium | cytosol | - | EFBG_RS11660 | -
N-Formimino-L-aspartate hydroxylase | N-Formimino-L-aspartate <=> H2O + Imidazolone acetate | cytosol | - | EFBG_RS11935 or EFBG_RS13345 | -
N-Formimino-L-aspartate iminohydrolase | H2O + N-Formimino-L-aspartate <=> N-Formyl-L-aspartate + Ammonium | cytosol | - | EFBG_RS13280 | -
ATP:5-fluorodeoxyuridine 5-phosphotransferase | 5-Fluorodeoxyuridine + ATP <=> 5-Fluorodeoxyuridine monophosphate + ADP | cytosol | - | WP_002404596.1 | -
5-fluorouridine monophosphate:diphosphate phospho-alpha-D-ribosyl-transferase | 5-Fluorouracil + H+ + 5-Phospho-alpha-D-ribose 1-diphosphate <=> 5-Fluorouridine monophosphate + Diphosphate | cytosol | - | WP_002360152.1 or WP_002404279.1 or EFBG_RS19580 | -
(1-Hydroxycyclohexan-1-yl)acetyl-CoA cyclohexanone-lyase | (1-Hydroxycyclohexan-1-yl)acetyl-CoA <=> Acetyl-CoA + Cyclohexanone + H+ | cytosol | - | WP_002359142.1 | -
2-Hydroxy-cyclohexan-1-one amidohydrolase | epsilon-Caprolactam + H2O <=> 6-Aminohexanoate | cytosol | - | EFBG_RS13345 or EFBG_RS11935 | -
2-Hydroxyisophthalate Decarboxylase | H+ + 2-Hydroxy-1,3-benzenedicarboxylic acid <=> CO2 + Salicylic acid, o-Hydroxybenzoic acid | cytosol | - | WP_002355939.1 | -
Trichloroethanol:NAD+ Oxidoreductase | Chloral Hydrate + H+ + NADH => Trichloroethanol + H2O + NAD+ | cytosol | 1.1.1.1 | WP_002359028.1 or WP_002360248.1 or EFBG_RS11290 or EFBG_RS20265 | -
4-Hydroxymethylsalicylaldehyde: NAD+ Oxidoreductase | 2-Hydroxy-4-hydroxymethyl-benzaldehyde + H2O + NAD+ <=> 4-Hydroxymethylsalicylate + 2 H+ + NADH | cytosol | - | WP_002360553.1 or EFBG_RS22095 | -
1-Hydroxy-2-naphthaldehyde: NAD+ Oxidoreductase | 1-Hydroxy-2-naphthaldehyde + H2O + NAD+ <=> 1-Hydroxy-2-naphthoate + 2 H+ + NADH | cytosol | - | WP_002360553.1 or EFBG_RS22095 | -
4-hydroxy-5-phenyltetrahydro-1,3-oxazin-2-one:NAD+ oxidoreductase | 4-Hydroxy-5-phenyltetrahydro-1,3-oxazin-2-one + NAD+ <=> 5-Phenyl-1,3-oxazinane-2,4-dione + H+ + NADH | cytosol | - | WP_002359028.1 or WP_002360248.1 or EFBG_RS11290 or EFBG_RS20265 | -
ATP:5-methyldeoxycytidine-5-phosphate phosphotransferase | ATP + Deoxy-5-methylcytidylate <=> 5-Methyldeoxycytidine diphosphate + ADP | cytosol | - | WP_002356761.1 | -
3-Methylsalicylaldehyde: NAD+ Oxidoreductase | H2O + 2-Hydroxy-3-methylbenzaldehyde + NAD+ <=> 3-Methylsalicylate + 2 H+ + NADH | cytosol | - | WP_002360553.1 or EFBG_RS22095 | -
1-Naphthaldehyde: NAD+ Oxidoreductase | 1-Naphthaldehyde + H2O + NAD+ <=> alpha-Naphthoic acid + 2 H+ + NADH | cytosol | - | EFBG_RS22095 or WP_002360553.1 | -
2-Naphthaldehyde: NAD+ Oxidoreductase | 2-Naphthaldehyde + H2O + NAD+ <=> beta-Naphthoic acid + 2 H+ + NADH | cytosol | - | WP_002360553.1 or EFBG_RS22095 | -
2-phenyl-1,3-propanediol monocarbamate:NAD+ oxidoreductase | 2-Phenyl-1,3-propanediol monocarbamate + NAD+ <=> 3-Carbamoyl-2-phenylpropionaldehyde + H+ + NADH | cytosol | - | EFBG_RS11290 or EFBG_RS20265 or WP_002359028.1 or WP_002360248.1 | -
ATP:streptomycin 6-phosphotransferase | ATP + Streptomycin <=> ADP + Streptomycin 6-phosphate | cytosol | - | WP_002355594.1 or EFBG_RS10555 | -
trans-3-Chloro-2-propene-1-ol:NAD+ oxidoreductase | NAD+ + trans-3-Chloro-2-propene-1-ol <=> H+ + NADH + trans-3-Chloroallyl aldehyde | cytosol | - | WP_002360248.1 or WP_002359028.1 or EFBG_RS20265 or EFBG_RS11290 | -
6-thioinosine 5-monophosphate:NAD+ oxidoreductase | 6-Thioinosine 5-monophosphate + H2O + NAD+ <=> 6-Thioxanthine 5-monophosphate + H+ + NADH | cytosol | - | WP_002355966.1 | -
ATP:viomycin O-phosphotransferase | ATP + Viomycin <=> ADP + H+ + O-Phosphoviomycin | cytosol | - | EFBG_RS17330 or WP_002403939.1 or WP_002359588.1 or WP_002358704.1 or WP_002356498.1 | -

Genes: WP_002355939.1, EFBG_RS20265, EFBG_RS11290, WP_002360248.1, WP_002359028.1, WP_002360553.1, EFBG_RS22095, EFBG_RS16700, WP_002359630.1, EFBG_RS17155, EFBG_RS16265, EFBG_RS11660, EFBG_RS11935, EFBG_RS13345, EFBG_RS13280, WP_002404596.1, WP_002360152.1, WP_002404279.1, EFBG_RS19580, WP_002359142.1, WP_002356761.1, WP_002355594.1, EFBG_RS10555, WP_002355966.1, EFBG_RS17330, WP_002403939.1, WP_002359588.1, WP_002358704.1, WP_002356498.1